A KEGG organism pathway
Organism: Rhodococcus sp. PBTS 1 (Prokaryotes > Bacteria > Actinomycetota > Rhodococcus)
The steps and any description are KEGG's general ones. This genome's genes are matched to them by orthology.

Reactions
- Acrylamide => Acrylic acid. Acrylic acid + Ammonia <=> Acrylamide + H2O (R05551, EC 3.5.1.4). Catalysed by amidase: amiB2 (A3Q40_03268), amiC_1 (A3Q40_01121), nylA (A3Q40_00917).
- 2-Phenylacetamide => Phenylacetic acid. 2-Phenylacetamide + H2O <=> Phenylacetic acid + Ammonia (R02540, EC 3.5.1.4). Catalysed by amidase: amiB2, amiC_1, nylA.

Name of this pathway: Styrene degradation - Rhodococcus sp. PBTS 1
KEGG pathway rhu00643
Class: Metabolism > Xenobiotics biodegradation and metabolism
